One subsystem of Generated by homology with MetaCyc database (JunGeng/Microbiota-D3), a genome-scale metabolic model of an organism or community that the file does not name: 4 reactions and 4 genes.

1. phosphoribosylaminemdashglycine ligase;phosphoribosylglycinamidine synthetase;phosphoribosylglycinamide ligase, EC 6.3.4.13
   5-phospho-beta-D-ribosylamine + ATP + glycine -> N1-(5-phospho-beta-D-ribosyl)glycinamide + ADP + H+ + phosphate  (system)
   Genes: WP_012738799.1 or WP_041687963.1
   Rhea 17453; KEGG R04144

2. phosphoribosylglycinamide formyltransferase, EC 2.1.2.2
   N1-(5-phospho-beta-D-ribosyl)glycinamide + FORMYL-THF-GLU-N <-> N2-formyl-N1-(5-phospho-beta-D-ribosyl)glycinamide + H+ + H4PteGlun  (system)
   Genes: WP_012738799.1
   Rhea 15056; KEGG R04325

3. phosphoribosylformylglycinamidine cyclo-ligase;phosphoribosylformylglycinamide cyclo-ligase;phosphoribosylaminoimidazole synthetase, EC 6.3.3.1
   2-(formamido)-N1-(5-phospho-beta-D-ribosyl)acetamidine + ATP -> 5-amino-1-(5-phospho-beta-D-ribosyl)imidazole + ADP + H+ + phosphate  (system)
   Genes: WP_012738798.1 or WP_012738799.1
   Rhea 23033; KEGG R04208

4. amidophosphoribosyltransferase;phosphoribosylpyrophosphate amidotransferase, EC 2.4.2.14
   5-phospho-beta-D-ribosylamine + L-glutamate + diphosphate <-> L-glutamine + 5-phospho-alpha-D-ribose 1-diphosphate + H2O  (system)
   Genes: WP_012738704.1
   Rhea 14908; KEGG R01072

Genes: WP_012738799.1, WP_041687963.1, WP_012738798.1, WP_012738704.1

Subsystem: 5-aminoimidazole ribonucleotide biosynthesis I